One subsystem of organ_specific_metabolic_network_Muscle_Skeletal (cfoguet/cobrafunctions), a genome-scale metabolic model of an organism or community that the file does not name: 993 reactions and 349 genes (part 7 of 7).
The model file names no subsystems; reactions are grouped by the subsystem or pathway that their identifiers have in BiGG, VMH, KEGG or MetaCyc, so a group may be only a fragment of its pathway.

764. Water And Glycerol Transport by Aqp
   Glycerol [extracellular space] + H2O [extracellular space] <=> Glycerol [cytosol] + H2O [cytosol]
   Genes: 360 or 364 or 366 or 89872

765. Lactate Transport
   L-Lactic acid [compartment x] => L-Lactic acid [cytosol]

766. "Diphopshate Transporter, Mitochondrial"
   Pyrophosphate [cytosol] <=> Pyrophosphate [mitochondrion]

767. Transport of 3- (4-Hydroxyphenyl)Pyruvate
   4-Hydroxyphenylpyruvic acid [extracellular space] <=> 4-Hydroxyphenylpyruvic acid [cytosol]

768. Transport of 5-S-Methyl-5-Thioadenosine
   5'-Methylthioadenosine [extracellular space] <=> 5'-Methylthioadenosine [cytosol]

769. Transport of 5-Oxoprolinate
   Pyroglutamic acid [extracellular space] + 2 Sodium [extracellular space] <=> Pyroglutamic acid [cytosol] + 2 Sodium [cytosol]

770. Transport of L-Iduronate
   Iduronic acid [extracellular space] <=> Iduronic acid [cytosol]

771. Transport of Creatinine
   Creatinine [extracellular space] <=> Creatinine [cytosol]

772. Transport of Carnosine
   Carnosine [extracellular space] <=> Carnosine [cytosol]

773. Transport of Ethanolamine Phosphate
   O-Phosphoethanolamine [extracellular space] <=> O-Phosphoethanolamine [cytosol]

774. Transport of Glycerophosphocholine
   Glycerophosphocholine [extracellular space] <=> Glycerophosphocholine [cytosol]

775. Transport of D-Glucuronate
   D-Glucuronic acid [extracellular space] <=> D-Glucuronic acid [cytosol]

776. Transport of L-2-Aminoadipate
   Aminoadipic acid [extracellular space] <=> Aminoadipic acid [cytosol]

777. Transport of Xanthine
   Xanthine [extracellular space] <=> Xanthine [cytosol]

778. Xanthine Diffusion in Peroxisome
   Xanthine [cytosol] => Xanthine [compartment x]

779. Transport of XMP
   Xanthylic acid [extracellular space] <=> Xanthylic acid [cytosol]

780. Transport of 3-Phospho-D-Glycerate
   (2R)-2-Hydroxy-3-(phosphonatooxy)propanoate [extracellular space] <=> (2R)-2-Hydroxy-3-(phosphonatooxy)propanoate [cytosol]

781. Transport of UDP-Glucuronate
   Uridine diphosphate glucuronic acid [extracellular space] <=> Uridine diphosphate glucuronic acid [cytosol]

782. UDPglca Golgi Transport via UMP Antiport
   Uridine diphosphate glucuronic acid [Golgi apparatus] + Uridine 5'-monophosphate [cytosol] <=> Uridine diphosphate glucuronic acid [cytosol] + Uridine 5'-monophosphate [Golgi apparatus]

783. Utilized Transport
   Uridine diphosphate glucuronic acid [cytosol] <=> Uridine diphosphate glucuronic acid [endoplasmic reticulum]

784. UDP-Gal Golgi Transport via CMP Antiport
   Uridine diphosphategalactose [cytosol] + Uridine 5'-monophosphate [Golgi apparatus] <=> Uridine diphosphategalactose [Golgi apparatus] + Uridine 5'-monophosphate [cytosol]
   Genes: 7355

785. UDP-Galnac Golgi Transport via CMP Antiport
   Uridine diphosphate-N-acetylgalactosamine [cytosol] + Uridine 5'-monophosphate [Golgi apparatus] <=> Uridine diphosphate-N-acetylgalactosamine [Golgi apparatus] + Uridine 5'-monophosphate [cytosol]
   Genes: 7355

786. UDP-GlcNac Golgi Transport via CMP Antiport
   Uridine diphosphate-N-acetylglucosamine [cytosol] + Uridine 5'-monophosphate [Golgi apparatus] <=> Uridine diphosphate-N-acetylglucosamine [Golgi apparatus] + Uridine 5'-monophosphate [cytosol]
   Genes: 11046

787. "UMP Transport, Endoplasmatic Reticulum"
   Uridine 5'-monophosphate [cytosol] <=> Uridine 5'-monophosphate [endoplasmic reticulum]

788. DrugMetabolite Transporter (Dmt) Tcdb:2.A.7.12.7
   Uridine diphosphate-N-acetylglucosamine [cytosol] + Uridine 5'-monophosphate [endoplasmic reticulum] => Uridine diphosphate-N-acetylglucosamine [endoplasmic reticulum] + Uridine 5'-monophosphate [cytosol]
   Genes: 23443

789. HMR_6385
   Uridine diphosphategalactose [cytosol] + Uridine 5'-monophosphate [endoplasmic reticulum] => Uridine diphosphategalactose [endoplasmic reticulum] + Uridine 5'-monophosphate [cytosol]
   Genes: 7355

790. Transport of Nicotinate D-Ribonucleotide
   Nicotinic acid mononucleotide [extracellular space] <=> Nicotinic acid mononucleotide [cytosol]

791. Transport of Orotidylic Acid
   Orotidylic acid [extracellular space] <=> Orotidylic acid [cytosol]

792. Nicotinate Transport by Smct1
   Sodium [extracellular space] + Nicotinic acid [extracellular space] <=> Sodium [cytosol] + Nicotinic acid [cytosol]
   Genes: 160728

793. "Transport of 12-Hydroperoxyeicosa-5, 8, 10, 14-Tetraenoate, by FATP"
   12(S)-HPETE [cytosol] + ATP [cytosol] + H2O [cytosol] => 12(S)-HPETE [extracellular space] + ADP [cytosol] + Hydrogen Ion [cytosol] + Phosphate [cytosol]

794. Diffusion of 4-Acetamidobutanoate
   4-Acetamidobutanoic acid [extracellular space] <=> 4-Acetamidobutanoic acid [cytosol]

795. "Transport of 5, 6-Dihydrouracil, Sodium Symport "
   Dihydrouracil [cytosol] + Sodium [cytosol] <=> Dihydrouracil [extracellular space] + Sodium [extracellular space]

796. "Transport of N-Acetyl-L-Glutamate, Diffusion"
   N-Acetylglutamic acid [cytosol] <=> N-Acetylglutamic acid [extracellular space]

797. Transport of Allantoin
   Allantoin [cytosol] <=> Allantoin [extracellular space]

798. "Transport of Anandamide, Diffusion"
   Anandamide [cytosol] <=> Anandamide [extracellular space]

799. Transport of N-Acetyl-L-Asparagine
   N-Acetyl-L-Asparagine [cytosol] <=> N-Acetyl-L-Asparagine [extracellular space]

800. Transport for Beta-Hydroxy-Beta-Methylbutyrate
   3-Hydroxyisovaleric acid [cytosol] <=> 3-Hydroxyisovaleric acid [extracellular space]

801. Transport of Homogentisate
   Homogentisic acid [cytosol] <=> Homogentisic acid [extracellular space]

802. Transport of Homocitrulline
   Homocitrulline [cytosol] <=> Homocitrulline [extracellular space]

803. "Transport of Hexanoate, Cytosol"
   Hexanoyl-CoA [cytosol] <=> Hexanoyl-CoA [extracellular space]

804. "Transport of L-Pipecolic Acid by Sodium Symport, Extracellular"
   L-Pipecolic acid [cytosol] + Sodium [cytosol] <=> L-Pipecolic acid [extracellular space] + Sodium [extracellular space]

805. "Transport of L-Pipecolic Acid by Sodium Symport, Intracellular"
   L-Pipecolic acid [cytosol] + Sodium [cytosol] <=> L-Pipecolic acid [compartment x] + Sodium [compartment x]

806. Transport of (R)-Mevalonate
   Mevalonic acid [cytosol] <=> Mevalonic acid [extracellular space]

807. Transport of Urocanate
   Urocanic acid [cytosol] <=> Urocanic acid [extracellular space]

808. "Transport of Acetyl Homoserine, Intracellular"
   Acetylhomoserine [mitochondrion] <=> Acetylhomoserine [cytosol]

809. "Transport of Acetyl Homoserine, Extracellular"
   Acetylhomoserine [cytosol] <=> Acetylhomoserine [extracellular space]

810. "Transport of Trehalose, Reversible"
   Trehalose [extracellular space] <=> Trehalose [cytosol]

811. "Transport of Maltotetraose, Reversible"
   Maltotetraose [extracellular space] <=> Maltotetraose [cytosol]

812. "Transport of 5,6,7,8-Tetrahydrobiopterin"
   Tetrahydrobiopterin [cytosol] <=> Tetrahydrobiopterin [extracellular space]

813. "Transport of Glycolate, Mitochondrial"
   Glycolic acid [mitochondrion] <=> Glycolic acid [cytosol]

814. Diffusion of Glycolate
   Glycolic acid [cytosol] <=> Glycolic acid [extracellular space]

815. "Transport of Hexanoate (N-C6:0), Mitochondrial"
   Hexanoate (N-C6:0) [mitochondrion] <=> Hexanoate (N-C6:0) [cytosol]

816. "Transport of Hexanoate (N-C6:0), Extracellular"
   Hexanoate (N-C6:0) [cytosol] <=> Hexanoate (N-C6:0) [extracellular space]

817. Transport of Homocystine
   L-Homocystine [cytosol] <=> L-Homocystine [extracellular space]

818. "Transport of Methylmalonate, Mitochondrial"
   Methylmalonic acid [mitochondrion] <=> Methylmalonic acid [cytosol]

819. "Transport of F1Alpha, Lysosomal"
   F1Alpha [extracellular space] <=> F1Alpha [compartment l]

820. "Transport of 3-Hydroxy-Isobutyrate, Mitochondrial"
   (S)-3-Hydroxyisobutyric acid [mitochondrion] => (S)-3-Hydroxyisobutyric acid [cytosol]

821. "Transport of 3-Hydroxy-2-Methylpropanoate, Diffusion"
   (S)-3-Hydroxyisobutyric acid [cytosol] <=> (S)-3-Hydroxyisobutyric acid [extracellular space]

822. "Transport of N-Acetyl-L-Glutamate, Mitochondrial"
   N-Acetylglutamic acid [cytosol] <=> N-Acetylglutamic acid [mitochondrion]

823. "Transport of Phosphatidyl Glycerol Phosphate, Mitochondrial"
   Phosphatidyl Glycerol Phosphate [mitochondrion] <=> Phosphatidyl Glycerol Phosphate [cytosol]

824. Transport of Phosphorylase-Limit Dextrin
   "Phosphorylase-Limit Dextrin (Glycogenin-1,6{4[1,4-Glc], 4[1,4-Glc]})" [cytosol] <=> "Phosphorylase-Limit Dextrin (Glycogenin-1,6{4[1,4-Glc], 4[1,4-Glc]})" [extracellular space]

825. "Transport of 3Alpha, 7Alpha-Dihydroxy-5Beta-Cholestanate, Sodium Symport"
   "3a,7a-Dihydroxycoprostanic acid" [cytosol] + Sodium [cytosol] <=> "3a,7a-Dihydroxycoprostanic acid" [extracellular space] + Sodium [extracellular space]

826. "Transport of 3Alpha, 7Alpha, 12Alpha-Trihydroxy-5Beta-Cholestanoate, Sodium Symport"
   Sodium [cytosol] + "3a,7a,12a-Trihydroxy-5b-cholestanoic acid" [cytosol] <=> Sodium [extracellular space] + "3a,7a,12a-Trihydroxy-5b-cholestanoic acid" [extracellular space]

827. "Transport of 5Beta-Cholestane-3Alpha, 7Alpha, 26-Triol, Sodium Symport"
   Sodium [cytosol] + "3 alpha,7 alpha,26-Trihydroxy-5beta-cholestane" [cytosol] <=> Sodium [extracellular space] + "3 alpha,7 alpha,26-Trihydroxy-5beta-cholestane" [extracellular space]
   Genes: 6554

828. "Transport of 7Alpha-Hydroxycholest-4-En-3-One, Sodium Symport"
   Sodium [cytosol] + 7a-Hydroxy-cholestene-3-one [cytosol] <=> Sodium [extracellular space] + 7a-Hydroxy-cholestene-3-one [extracellular space]

829. CO2 Transporter via Diffusion
   CO2 [extracellular space] <=> CO2 [cytosol]

830. H2O Transport via Diffusion
   H2O [extracellular space] <=> H2O [cytosol]

831. O2 Transport (Diffusion)
   Oxygen [extracellular space] <=> Oxygen [cytosol]

832. Urea Transport via Facilitate Diffusion
   Urea [extracellular space] <=> Urea [cytosol]
   Genes: 6523

833. Urea Transport via Diffusion
   Urea [cytosol] <=> Urea [mitochondrion]
   Genes: 366

834. "Urea, Water Symport"
   H2O [extracellular space] + Urea [extracellular space] <=> H2O [cytosol] + Urea [cytosol]
   Genes: 6523

835. Transport of Guanine
   Guanine [extracellular space] <=> Guanine [cytosol]
   Genes: 3177

836. Transport of Ammonium ion
   Ammonia [extracellular space] <=> Ammonia [cytosol]

837. Hypoxanthine Transport
   Hypoxanthine [extracellular space] <=> Hypoxanthine [cytosol]
   Genes: 3177

838. Hypoxanthine Diffusion in Peroxisome
   Hypoxanthine [cytosol] => Hypoxanthine [compartment x]

839. Phosphate Transport In/Out via Three Na+ Symporter
   3 Sodium [extracellular space] + Phosphate [extracellular space] <=> 3 Sodium [cytosol] + Phosphate [cytosol]
   Genes: 10050 or 10786 or 10246 or 6568 or 6569 or 10568

840. Transport of Pyridoxine via Diffusion
   Pyridoxine [extracellular space] <=> Pyridoxine [cytosol]

841. Transport of Pyridoxal
   Pyridoxal [extracellular space] <=> Pyridoxal [cytosol]

842. Transport of Pyridoxamine via Diffusion
   Pyridoxamine [extracellular space] <=> Pyridoxamine [cytosol]

843. "Transport of Glyoxylate, Extracellular"
   Glyoxylic acid [cytosol] => Glyoxylic acid [extracellular space]

844. "2-Methylbutyrylglycine Transport, Mitochondrial"
   2-Methylbutyrylglycine [mitochondrion] => 2-Methylbutyrylglycine [cytosol]

845. "3-Methyl-Crotonyl-Glycine Transport, Mitochondrial"
   3-Methylcrotonoylglycine [mitochondrion] => 3-Methylcrotonoylglycine [cytosol]

846. "Isovalerylglycine Transport, Mitochondrial"
   Isovalerylglycine [mitochondrion] => Isovalerylglycine [cytosol]

847. "Transport of 2-Methyl-3-Hydroxy-Butyrate, Mitochondrial"
   2-Methyl-3-Hydroxy-Butyrate [mitochondrion] => 2-Methyl-3-Hydroxy-Butyrate [cytosol]

848. "Transport of 2-Methyl-3-Hydroxy-Butyrate, Extracellular"
   2-Methyl-3-Hydroxy-Butyrate [cytosol] => 2-Methyl-3-Hydroxy-Butyrate [extracellular space]

849. "Transport of 3-Methyl-Glutaconate, Mitochondrial"
   3-Methyl-Glutaconate [mitochondrion] => 3-Methyl-Glutaconate [cytosol]

850. "Transport of 3-Methyl-Glutaconate, Extracellular"
   3-Methyl-Glutaconate [cytosol] => 3-Methyl-Glutaconate [extracellular space]

851. "Transport of 3-Hydroxy-Isovalerate, Mitochondrial"
   3-Hydroxyisovaleric Acid [mitochondrion] => 3-Hydroxyisovaleric Acid [cytosol]

852. "Transport of 3-Hydroxy-Isovalerate, Extracellular"
   3-Hydroxyisovaleric Acid [cytosol] => 3-Hydroxyisovaleric Acid [extracellular space]

853. Transport of Ethylmalonic Acid
   Ethylmalonic Acid [cytosol] => Ethylmalonic Acid [extracellular space]

854. Transport in via Sodium Symport into Extracellular Space
   Sodium [extracellular space] + Selenomethionine [extracellular space] => Sodium [cytosol] + Selenomethionine [cytosol]
   Genes: 81539 or 11254 or 54407 or 6584 or (340024 and 57393) or (340024 and 59272)

855. Assumed Passive Diffusion into Extracellular Space
   Selenomethionine [extracellular space] <=> Selenomethionine [cytosol]

856. Transport by Atb Binding Cassette Transporter ABCc2 into Extracellular Space
   Coproporphyrin III [cytosol] + ATP [cytosol] + H2O [cytosol] => Coproporphyrin III [extracellular space] + ADP [cytosol] + Hydrogen Ion [cytosol] + Phosphate [cytosol]
   Genes: 10599 or 28234 or 11309

857. Transport by Ent1/Ent2 into Extracellular Space
   Dihydrobiopterin [extracellular space] <=> Dihydrobiopterin [cytosol]
   Genes: 3177 or 2030

858. Transport of Isobutyrylglycine into Cytosol
   Isobutyrylglycine [mitochondrion] => Isobutyrylglycine [cytosol]

859. Transport of Isobutyrylglycine into Extracellular Space
   Isobutyrylglycine [cytosol] => Isobutyrylglycine [extracellular space]

860. "Transport of Succinic Semialdehyde, Mitochondrial"
   Succinic acid semialdehyde [mitochondrion] <=> Succinic acid semialdehyde [cytosol]

861. "Transport of Succinic Semialdehyde, Extracellular Space"
   Succinic acid semialdehyde [cytosol] <=> Succinic acid semialdehyde [extracellular space]

862. "Transport of 5Alpha-Androstane-3, 17-Dione, Endoplasmatic Reticulum"
   Androstanedione [endoplasmic reticulum] + ATP [cytosol] + H2O [cytosol] => ADP [cytosol] + Androstanedione [cytosol] + Hydrogen Ion [cytosol] + Phosphate [cytosol]

863. Transport of 13-Cis-Retinoate
   13-cis-Retinoic acid [cytosol] <=> 13-cis-Retinoic acid [extracellular space]

864. Assumed Passive Diffusion into Extracellular Space
   Porphobilinogen [cytosol] <=> Porphobilinogen [extracellular space]

865. Assumed Passive Diffusion into Extracellular Space
   S-Adenosylmethioninamine [cytosol] <=> S-Adenosylmethioninamine [extracellular space]

866. Assumed Passive Diffusion into Extracellular Space
   Gluconic acid [cytosol] <=> Gluconic acid [extracellular space]

867. Passive Diffusion into Extracellular Space
   Sphingosine [cytosol] <=> Sphingosine [extracellular space]

868. Passive Diffusion into Extracellular Space
   Sphinganine [extracellular space] <=> Sphinganine [cytosol]

869. Sphinganine Intracellular Transport
   Sphinganine [cytosol] <=> Sphinganine [Golgi apparatus]

870. Transport to Extracellular Space
   "Fructose 1,6-bisphosphate" [cytosol] <=> "Fructose 1,6-bisphosphate" [extracellular space]

871. Transport of 5-S-Glutathionyl-Dopamine
   5-S-Glutathionyl-Dopamine [cytosol] + ATP [cytosol] + H2O [cytosol] => 5-S-Glutathionyl-Dopamine [extracellular space] + ADP [cytosol] + Hydrogen Ion [cytosol] + Phosphate [cytosol]
   Genes: 10928 or 4363

872. "Transport of 6, 7-Dihydroxy-1, 2, 3, 4-Tetrahydroisoquinoline"
   Norsalsolinol [cytosol] <=> Norsalsolinol [extracellular space]

873. Ceramide Diffusion
   N-Acylsphingosine [extracellular space] <=> N-Acylsphingosine [cytosol]

874. Ganglioside Ga1 (Asialo Gm1) Endocytosis
   Ganglioside GA1 (d18:1/12:0) [extracellular space] => Ganglioside GA1 (d18:1/12:0) [compartment l]

875. "Ammonia Er Transport, Diffusion"
   Ammonia [cytosol] <=> Ammonia [endoplasmic reticulum]

876. "Fatty Acid Intracellular Transport, Mitochondrial"
   Tetracosatetraenoyl CoA [cytosol] <=> Tetracosatetraenoyl CoA [mitochondrion]

877. "Fatty Acid Intracellular Transport, Mitochondrial"
   "Tetracosapentaenoyl coenzyme A, n-6" [cytosol] <=> "Tetracosapentaenoyl coenzyme A, n-6" [mitochondrion]

878. "Fatty Acid Intracellular Transport, Mitochondrial"
   "(9Z,12Z,15Z,18Z,21Z)-Tetracosapentaenoyl Coenzyme A" [cytosol] <=> "(9Z,12Z,15Z,18Z,21Z)-Tetracosapentaenoyl Coenzyme A" [mitochondrion]

879. "Trihexosyl Ceramide Transport, Lysosomal"
   Trihexosylceramide (d18:1/12:0) [cytosol] => Trihexosylceramide (d18:1/12:0) [compartment l]

880. "Dihydroceramide Transport, Golgi Apparatus"
   Dihydroceramide [cytosol] => Dihydroceramide [Golgi apparatus]

881. Transport of Gd1A
   N-Acetylneuraminosyl-D-Galactosyl-N-Acetyl-D-Galactosaminyl-(N-Acetylneuraminosyl)-D-Galactosyl-D-Glucosylceramide Dianion [Golgi apparatus] => N-Acetylneuraminosyl-D-Galactosyl-N-Acetyl-D-Galactosaminyl-(N-Acetylneuraminosyl)-D-Galactosyl-D-Glucosylceramide Dianion [cytosol]

882. Transport of Gd1A
   N-Acetylneuraminosyl-D-Galactosyl-N-Acetyl-D-Galactosaminyl-(N-Acetylneuraminosyl)-D-Galactosyl-D-Glucosylceramide Dianion [cytosol] <=> Gda1 Hs [nucleus]

883. HMR_0167
   Caproate (6:0) [extracellular space] <=> Caproate (6:0) [cytosol]
   Genes: 28965 or 2170 or 376497 or 948 or 11000 or 2169 or 2168 or 2173 or 2171 or 10999 or 2172 or 2167 or 646486 or 646480

884. HMR_0182
   Decanoyl-CoA (n-C10:0CoA) [cytosol] <=> Decanoyl-CoA (n-C10:0CoA) [mitochondrion]

885. HMR_0770
   D-Glucosyl-N-Acylsphingosine [cytosol] <=> D-Glucosyl-N-Acylsphingosine [extracellular space]
   Genes: 51228

886. 7Alpha-Hydroxycholest-4-En-3-One 12Alpha-Hydroxylase
   "(25R)-3alpha,7alpha,12alpha-Trihydroxy-5beta-cholestan-26-oyl-CoA" [cytosol] <=> "(25R)-3alpha,7alpha,12alpha-Trihydroxy-5beta-cholestan-26-oyl-CoA" [mitochondrion]
   Genes: 1582

887. HMR_3106
   Acetyl-CoA [cytosol] <=> Acetyl-CoA [compartment x]

888. HMR_3953
   6-Phosphogluconic acid [cytosol] <=> 6-Phosphogluconic acid [endoplasmic reticulum]

889. HMR_7198
   Protein-Linked Serine Residue (Glycosaminoglycan Attachment Site) [compartment l] <=> Protein-Linked Serine Residue (Glycosaminoglycan Attachment Site) [endoplasmic reticulum]

890. HMR_7711
   AMP [cytosol] <=> AMP [compartment l]

891. HMR_7949
   Cholesterol sulfate [cytosol] <=> Cholesterol sulfate [endoplasmic reticulum]

892. HMR_9191
   D-Serine [extracellular space] => D-Serine [cytosol]
   Genes: 56301 or 6520

893. HMR_9627
   Galactosyl Glucosyl Ceramide [endoplasmic reticulum] <=> Galactosyl Glucosyl Ceramide [cytosol]

894. Transport of Galactosyl Glucosyl Ceramide
   Galactosyl Glucosyl Ceramide [cytosol] <=> Galactosyl Glucosyl Ceramide [Golgi apparatus]

895. Transport of Galactosyl Glucosyl Ceramide
   Galactosyl Glucosyl Ceramide [cytosol] <=> Galactosyl Glucosyl Ceramide [compartment l]

896. HMR_9680
   Oxalacetic acid [compartment x] <=> Oxalacetic acid [cytosol]

897. DCMPtm
   dCMP [mitochondrion] <=> dCMP [cytosol]

898. Transport of dCMP
   dCMP [extracellular space] <=> dCMP [cytosol]

899. "Transport of 2, 6 Dimethylheptanoyl Carnitine, Extracellular"
   "2,6 Dimethylheptanoyl carnitine" [cytosol] <=> "2,6 Dimethylheptanoyl carnitine" [extracellular space]

900. Transport of dATP via ATP Antiport
   ATP [mitochondrion] + Deoxyadenosine triphosphate [cytosol] => ATP [cytosol] + Deoxyadenosine triphosphate [mitochondrion]
   Genes: 60386

901. Transport of dGTP via ATP Antiport
   ATP [mitochondrion] + dGTP [cytosol] => ATP [cytosol] + dGTP [mitochondrion]
   Genes: 60386

902. Fatty Acid Electroneutral Transport
   Adrenic acid [cytosol] + Sodium [cytosol] <=> Adrenic acid [extracellular space] + Sodium [extracellular space]
   Genes: 10998 or 11001

903. Formyl Coenzyme A Transport
   Formyl-CoA [compartment x] <=> Formyl-CoA [cytosol]

904. "H2O Transport, Peroxisomal"
   H2O [cytosol] <=> H2O [compartment x]

905. Fatty Acid Intracellular Transport
   Hexacosanoyl Coenzyme A [cytosol] <=> Hexacosanoyl Coenzyme A [compartment x]

906. Fatty Acid Transport via Diffusion
   Hexacosanoic acid [extracellular space] <=> Hexacosanoic acid [cytosol]

907. Fatty Acid Transport via Diffusion
   Heptadecanoic acid [extracellular space] <=> Heptadecanoic acid [cytosol]

908. Sodium Transport via Diffusion (Perioxisome)
   Sodium [cytosol] <=> Sodium [compartment x]

909. Fatty Acid Transport via Diffusion
   Phytanic acid [extracellular space] <=> Phytanic acid [cytosol]

910. "Transport of Pristanal, Peroxisomal"
   Pristanal [compartment x] <=> Pristanal [cytosol]

911. "Transport of Pristanoyl Coenzyme A, Peroxisomal"
   Pristanoyl Coenzyme A [compartment x] <=> Pristanoyl Coenzyme A [cytosol]

912. "Transport of Pristanic Acid, Peroxisomal"
   Pristanic acid [compartment x] <=> Pristanic acid [cytosol]

913. Fatty Acid Transport via Diffusion
   Pentadecanoic acid [extracellular space] <=> Pentadecanoic acid [cytosol]

914. Sterol Carrier Protein 2
   Phytanoyl Coenzyme A [cytosol] <=> Phytanoyl Coenzyme A [compartment x]
   Genes: 6342

915. Fatty Acid Intracellular Transport
   Tetracosahexaenoyl CoA [cytosol] <=> Tetracosahexaenoyl CoA [compartment x]

916. Fatty Acid Transport via Diffusion
   "6,9,12,15,18,21-Tetracosahexaenoic acid" [extracellular space] <=> "6,9,12,15,18,21-Tetracosahexaenoic acid" [cytosol]

917. Fatty Acid Intracellular Transport
   "(9Z,12Z,15Z,18Z,21Z)-Tetracosapentaenoyl Coenzyme A" [cytosol] <=> "(9Z,12Z,15Z,18Z,21Z)-Tetracosapentaenoyl Coenzyme A" [compartment x]

918. Fatty Acid Transport via Diffusion
   "9Z,12Z,15Z,18Z,21Z-Tetracosapentaenoic Acid" [extracellular space] <=> "9Z,12Z,15Z,18Z,21Z-Tetracosapentaenoic Acid" [cytosol]

919. Fatty Acid Intracellular Transport
   "Tetracosapentaenoyl coenzyme A, n-6" [cytosol] <=> "Tetracosapentaenoyl coenzyme A, n-6" [compartment x]

920. Fatty Acid Transport via Diffusion
   "6Z,9Z,12Z,15Z,18Z-Tetracosapentaenoic Acid" [extracellular space] <=> "6Z,9Z,12Z,15Z,18Z-Tetracosapentaenoic Acid" [cytosol]

921. Fatty Acid Intracellular Transport
   Tetracosatetraenoyl CoA [cytosol] <=> Tetracosatetraenoyl CoA [compartment x]

922. Fatty Acid Transport via Diffusion
   "9Z,12Z,15Z,18Z-Tetracosatetraenoic Acid" [extracellular space] <=> "9Z,12Z,15Z,18Z-Tetracosatetraenoic Acid" [cytosol]

923. Postulated Transport Reaction
   Choloyl-CoA [compartment x] <=> Choloyl-CoA [cytosol]

924. Postulated Transport Reaction
   Chenodeoxycholoyl-CoA [compartment x] <=> Chenodeoxycholoyl-CoA [cytosol]

925. Transport Reaction
   Xanthurenic acid [cytosol] <=> Xanthurenic acid [extracellular space]

926. Postulated Transport Reaction
   Propionyl-CoA [cytosol] <=> Propionyl-CoA [compartment x]

927. Transport of Docosapentenoylcoa into Peroxisomes.
   ATP [cytosol] + "Docosa-4,7,10,13,16-pentaenoyl CoA" [cytosol] + H2O [cytosol] => ADP [cytosol] + "Docosa-4,7,10,13,16-pentaenoyl CoA" [compartment x] + Hydrogen Ion [cytosol] + Phosphate [cytosol]
   Genes: 215 and 225

928. Uptake of Vaccenic Acid
   ATP [cytosol] + CoA [cytosol] + Vaccenic acid [extracellular space] => AMP [cytosol] + 11-Octadecenoyl Coenzyme A [cytosol] + Pyrophosphate [cytosol]
   Genes: 376497 or 11001 or 11000 or 10999 or 10998 or 28965

929. Transport of Phytanoylcoa from Cytosol to Peroxisomes.
   ATP [cytosol] + H2O [cytosol] + Phytanoyl Coenzyme A [cytosol] => ADP [cytosol] + Hydrogen Ion [cytosol] + Phytanoyl Coenzyme A [compartment x] + Phosphate [cytosol]
   Genes: 5825

930. Secretion of Sulfocysteine into Extracellular Space
   Cysteine-S-sulfate [cytosol] <=> Cysteine-S-sulfate [extracellular space]

931. Uptake of Hexadecanoate
   ATP [cytosol] + CoA [cytosol] + Myristic acid [extracellular space] => AMP [cytosol] + Pyrophosphate [cytosol] + Tetradecanoyl-CoA [cytosol]

932. Transport of Glyceraldehyde
   Glyceraldehyde [extracellular space] + Sodium [extracellular space] <=> Glyceraldehyde [cytosol] + Sodium [cytosol]

933. Transport of Choline Phosphate
   Phosphorylcholine [extracellular space] <=> Phosphorylcholine [cytosol]

934. Choline Phosphate Intracellular Transport
   Phosphorylcholine [cytosol] <=> Phosphorylcholine [compartment l]

935. "Transport of Cholesta-5, 7-Dien-3Beta-Ol, Diffusion"
   7-Dehydrocholesterol [cytosol] <=> 7-Dehydrocholesterol [extracellular space]

936. "Transport of D-Glycerate, Diffusion"
   Glyceric acid [cytosol] <=> Glyceric acid [extracellular space]

937. "Transport of N6, N6, N6-Trimethyl-L-Lysine, Diffusion"
   "N6,N6,N6-Trimethyl-L-lysine" [cytosol] <=> "N6,N6,N6-Trimethyl-L-lysine" [extracellular space]

938. "Transport of 6Z,9Z-Octadecadienoylcarnitine"
   "6Z,9Z-Octadecadienoylcarnitine" [extracellular space] <=> "6Z,9Z-Octadecadienoylcarnitine" [cytosol]

939. Transport into the Mitochondria (Carnitine)
   "6Z,9Z-Octadecadienoylcarnitine" [cytosol] <=> "6Z,9Z-Octadecadienoylcarnitine" [mitochondrion]
   Genes: 788

940. Transport of O-Octadecanoyl-R-Carnitine
   O-Octadecanoyl-R-Carnitine [extracellular space] <=> O-Octadecanoyl-R-Carnitine [cytosol]

941. C180 Transport into the Mitochondria
   O-Octadecanoyl-R-Carnitine [cytosol] <=> O-Octadecanoyl-R-Carnitine [mitochondrion]
   Genes: 788

942. "Transport of 5Beta-Cholestane-3Alpha, 7Alpha, 26-Triol, Active Transport"
   ATP [cytosol] + H2O [cytosol] + "3 alpha,7 alpha,26-Trihydroxy-5beta-cholestane" [cytosol] => ADP [cytosol] + Hydrogen Ion [cytosol] + Phosphate [cytosol] + "3 alpha,7 alpha,26-Trihydroxy-5beta-cholestane" [extracellular space]
   Genes: 8647 or 8714 or 85320

943. Assumed Passive Diffusion into Extracellular Space
   Propylene glycol [cytosol] <=> Propylene glycol [extracellular space]

944. Passive Diffusion into Extracellular Space
   Trans-Hexadec-2-Enoyl Carnitine [cytosol] <=> Trans-Hexadec-2-Enoyl Carnitine [extracellular space]
   Genes: 6584 or 6510

945. HMR_1701
   "3a,7a-Dihydroxy-5b-cholestanoyl-CoA" [cytosol] <=> "3a,7a-Dihydroxy-5b-cholestanoyl-CoA" [compartment x]

946. HMR_9638
   4-Aminobutyraldehyde [cytosol] <=> 4-Aminobutyraldehyde [extracellular space]

947. "H2O Transport, Mitochondrial"
   H2O [cytosol] <=> H2O [mitochondrion]
   Genes: 343

948. Transport of dTTP via dTDP Antiport
   dTDP [mitochondrion] + Thymidine 5'-triphosphate [cytosol] => dTDP [cytosol] + Thymidine 5'-triphosphate [mitochondrion]
   Genes: 60386

949. Transport of Phosphatidylcholine
   Phosphatidylcholine [cytosol] => Phosphatidylcholine [extracellular space]

950. Transport of dATP into Mitochondria
   Deoxyadenosine triphosphate [cytosol] => Deoxyadenosine triphosphate [mitochondrion]

951. Transport of Guanidinoacetic Acid
   Guanidoacetic acid [extracellular space] <=> Guanidoacetic acid [cytosol]

952. Transport of 2-Phospho-D-Glycerate
   2-Phospho-D-glyceric acid [extracellular space] <=> 2-Phospho-D-glyceric acid [cytosol]

953. Transport of Fumarate
   Fumaric acid [extracellular space] <=> Fumaric acid [cytosol]

954. "Ethanolamine Transport via Diffusion, Extracellular"
   Ethanolamine [extracellular space] <=> Ethanolamine [cytosol]

955. Fatty Acid Transport via Diffusion
   "(4Z,7Z,10Z,13Z,16Z)-Docosa-4,7,10,13,16-Pentaenoic Acid" [extracellular space] <=> "(4Z,7Z,10Z,13Z,16Z)-Docosa-4,7,10,13,16-Pentaenoic Acid" [cytosol]

956. Transport of Biliverdin
   Biliverdin [cytosol] + Sodium [cytosol] <=> Biliverdin [extracellular space] + Sodium [extracellular space]

957. Transport of Hexadecanediocacid by Diffusion
   Hexadecanediocacid [cytosol] <=> Hexadecanediocacid [extracellular space]

958. Fatty Acid Transport via Diffusion
   Arachidic acid [extracellular space] <=> Arachidic acid [cytosol]

959. Fatty Acid Electroneutral Transport
   Arachidic acid [cytosol] + Sodium [cytosol] <=> Arachidic acid [extracellular space] + Sodium [extracellular space]
   Genes: 10998

960. Creatine Transport (Sodium Symport) (2:1)
   Creatine [extracellular space] + 2 Sodium [extracellular space] <=> Creatine [cytosol] + 2 Sodium [cytosol]
   Genes: 6535 or 386757

961. Creatine Transport To/from Mitochondria via Diffusion
   Creatine [cytosol] => Creatine [mitochondrion]

962. Neurotransmitter:Sodium Symporter (Nss) Tcdb:2.A.22.3.4
   Creatine [cytosol] <=> Creatine [extracellular space]
   Genes: 6535

963. Fatty Acid Electroneutral Transport
   Sodium [cytosol] + Oleic acid [cytosol] <=> Sodium [extracellular space] + Oleic acid [extracellular space]
   Genes: 376497 or 376497

964. Uptake of Octadecenoate
   ATP [cytosol] + CoA [cytosol] + Oleic acid [extracellular space] => AMP [cytosol] + Oleoyl-CoA [cytosol] + Pyrophosphate [cytosol]
   Genes: 10999

965. Fatty Acid Intracellular Transport
   Oleoyl-CoA [cytosol] <=> Oleoyl-CoA [compartment x]

966. Fatty Acid Transport via Diffusion
   Oleic acid [extracellular space] <=> Oleic acid [cytosol]
   Genes: 10998

967. Fatty Acid Electroneutral Transport
   Tetracosanoic acid [cytosol] + Sodium [cytosol] <=> Tetracosanoic acid [extracellular space] + Sodium [extracellular space]
   Genes: 10998 or 11001

968. Fatty Acid Transport via Diffusion
   Tetracosanoic acid [extracellular space] <=> Tetracosanoic acid [cytosol]
   Genes: 11001

969. Lignocerate Transport by FATP
   ATP [cytosol] + CoA [cytosol] + Tetracosanoic acid [extracellular space] => AMP [cytosol] + Pyrophosphate [cytosol] + Tetracosanoyl-CoA [cytosol]
   Genes: 376497 or 11001

970. Fatty Acid Intracellular Transport
   Tetracosanoyl-CoA [cytosol] <=> Tetracosanoyl-CoA [compartment x]

971. Fatty Acid Electroneutral Transport
   Sodium [cytosol] + Nervonic acid [cytosol] <=> Sodium [extracellular space] + Nervonic acid [extracellular space]
   Genes: 10998 or 11001

972. "Transport of 15-Tetracosenoate, Diffusion"
   ATP [cytosol] + H2O [cytosol] + Nervonic acid [extracellular space] => ADP [cytosol] + Hydrogen Ion [cytosol] + Nervonic acid [cytosol] + Phosphate [cytosol]
   Genes: 376497 or 11001 or 11000 or 10999 or 10998 or 28965

973. "Transport of Guanosine-5'-Diphosphate-L-Fucose via CMP Antiport, Golgi Apparatus"
   GDP-L-fucose [cytosol] + Guanosine monophosphate [Golgi apparatus] <=> GDP-L-fucose [Golgi apparatus] + Guanosine monophosphate [cytosol]
   Genes: 55343

974. "Transport of GMP, Golgi Apparatus"
   Guanosine monophosphate [cytosol] <=> Guanosine monophosphate [Golgi apparatus]

975. "Transport of GMP, Nuclear "
   Guanosine monophosphate [cytosol] <=> Guanosine monophosphate [nucleus]

976. Phosphatidylglycerol Transport
   Phosphatidylglycerol [extracellular space] <=> Phosphatidylglycerol [cytosol]

977. Phosphatidylglycerol Transport by ABCa3
   ATP [cytosol] + H2O [cytosol] + Phosphatidylglycerol [cytosol] => ADP [cytosol] + Hydrogen Ion [cytosol] + Phosphatidylglycerol [extracellular space] + Phosphate [cytosol]
   Genes: 21

978. Active Transport
   Sodium [extracellular space] + Pantothenic acid [extracellular space] <=> Sodium [cytosol] + Pantothenic acid [cytosol]

979. Release of Pantothenate
   Pantothenic acid [cytosol] => Pantothenic acid [extracellular space]

980. Postulated Transport Reaction
   Riboflavin [extracellular space] <=> Riboflavin [cytosol]

981. Secretion of Riboflavin
   ATP [cytosol] + H2O [cytosol] + Riboflavin [cytosol] => ADP [cytosol] + Hydrogen Ion [cytosol] + Phosphate [cytosol] + Riboflavin [extracellular space]
   Genes: 79581 or 55065

982. Transport of 11-Cis-Eicosenoate
   Eicosenoic acid [cytosol] + ATP [cytosol] + H2O [cytosol] => Eicosenoic acid [extracellular space] + ADP [cytosol] + Hydrogen Ion [cytosol] + Phosphate [cytosol]

983. "Transport of 11-Cis-Eicosenoate, Active"
   Eicosenoic acid [extracellular space] + ATP [cytosol] + H2O [cytosol] => Eicosenoic acid [cytosol] + ADP [cytosol] + Hydrogen Ion [cytosol] + Phosphate [cytosol]
   Genes: 376497 or 11001 or 11000 or 10999 or 10998 or 28965

984. "Transport of 15-Hydroxy- (8Z, 11Z, 13E)-Eicosatrienoate, Active Transport"
   15(S)-Hydroxyeicosatrienoic acid [cytosol] + ATP [cytosol] + H2O [cytosol] => 15(S)-Hydroxyeicosatrienoic acid [extracellular space] + ADP [cytosol] + Hydrogen Ion [cytosol] + Phosphate [cytosol]

985. "Transport of 15-Hydroxy- (8Z, 11Z, 13E)-Eicosatrienoate, Active"
   15(S)-Hydroxyeicosatrienoic acid [extracellular space] + ATP [cytosol] + H2O [cytosol] => 15(S)-Hydroxyeicosatrienoic acid [cytosol] + ADP [cytosol] + Hydrogen Ion [cytosol] + Phosphate [cytosol]
   Genes: 376497 or 11001 or 11000 or 10999 or 10998 or 28965

986. "Transport of 1-Docosatetraenoylglycerophosphocholine (Delta 7, 10, 13, 16), Sn1-Lpc (22:4)"
   ATP [cytosol] + H2O [cytosol] + "1-Docosatetraenoylglycerophosphocholine (Delta 7, 10, 13, 16), Sn1-Lpc (22:4)" [cytosol] => ADP [cytosol] + Hydrogen Ion [cytosol] + "1-Docosatetraenoylglycerophosphocholine (Delta 7, 10, 13, 16), Sn1-Lpc (22:4)" [extracellular space] + Phosphate [cytosol]
   Genes: 5244 or 19 or 5205 or 57198 or 57194

987. "Transport of 1-Docosatetraenoylglycerophosphocholine (Delta 7, 10, 13, 16), Sn1-Lpc (22:4), Vescicular"
   "1-Docosatetraenoylglycerophosphocholine (Delta 7, 10, 13, 16), Sn1-Lpc (22:4)" [extracellular space] => "1-Docosatetraenoylglycerophosphocholine (Delta 7, 10, 13, 16), Sn1-Lpc (22:4)" [cytosol]

988. Transport of 1-Stearoylglycerophosphocholine
   ATP [cytosol] + H2O [cytosol] + LysoPC(18:0) [cytosol] => ADP [cytosol] + Hydrogen Ion [cytosol] + LysoPC(18:0) [extracellular space] + Phosphate [cytosol]
   Genes: 5244 or 19 or 5205 or 57198 or 57194

989. "Transport of 1-Stearoylglycerophosphocholine, Vescicular"
   LysoPC(18:0) [extracellular space] => LysoPC(18:0) [cytosol]

990. Transport of 1-Palmitoleoylglycerophosphocholine (Delta 9)
   ATP [cytosol] + H2O [cytosol] + 1-Palmitoleoylglycerophosphocholine (Delta 9) [cytosol] => ADP [cytosol] + Hydrogen Ion [cytosol] + 1-Palmitoleoylglycerophosphocholine (Delta 9) [extracellular space] + Phosphate [cytosol]
   Genes: 5244 or 19 or 5205 or 57198 or 57194

991. Transport of 1-Palmitoleoylglycerophosphocholine (Delta 9), Vescicular
   1-Palmitoleoylglycerophosphocholine (Delta 9) [extracellular space] => 1-Palmitoleoylglycerophosphocholine (Delta 9) [cytosol]

992. Transport of 1-Oleoylglycerophosphocholine (Delta 9)
   ATP [cytosol] + H2O [cytosol] + LysoPC(18:1(9Z)) [cytosol] => ADP [cytosol] + Hydrogen Ion [cytosol] + LysoPC(18:1(9Z)) [extracellular space] + Phosphate [cytosol]
   Genes: 5244 or 19 or 5205 or 57198 or 57194

993. "Transport of 1-Oleoylglycerophosphocholine (Delta 9), Vescicular"
   LysoPC(18:1(9Z)) [extracellular space] => LysoPC(18:1(9Z)) [cytosol]

Subsystem: Transport